Glycine, serine, alanine, and threonine metabolism in Bacteroides nov ERR1022359
Subsystem of AGORA2 Bacteroides nov ERR1022359, a genome-scale metabolic model of Bacteroides nov ERR1022359, version 2.01. It holds 17 reactions and 18 genes.

1. aspartate kinase, irreversible
   L-aspartate + ATP -> 4-Phospho-L-aspartate + ADP  (cytosol)
   Genes: ERR1022359.contigs.RAST.CDS.319 or ERR1022359.contigs.RAST.CDS.2141

2. aspartate-semialdehyde dehydrogenase, EC 1.2.1.11
   L-Aspartate 4-semialdehyde + Nicotinamide adenine dinucleotide phosphate + hydrogenphosphate <-> 4-Phospho-L-aspartate + proton + Nicotinamide adenine dinucleotide phosphate - reduced  (cytosol)
   Genes: ERR1022359.contigs.RAST.CDS.504

3. Choline sulfate sulfohydrolase, EC 3.1.6.6
   Choline sulfate + Water -> Choline + proton + sulfate  (cytosol)
   Genes: ERR1022359.contigs.RAST.CDS.1553

4. homoserine dehydrogenase (NADH), EC 1.1.1.3
   L-homoserine + Nicotinamide adenine dinucleotide <-> L-Aspartate 4-semialdehyde + proton + Nicotinamide adenine dinucleotide - reduced  (cytosol)
   Genes: ERR1022359.contigs.RAST.CDS.319

5. homoserine dehydrogenase (NADPH), EC 1.1.1.3
   L-homoserine + Nicotinamide adenine dinucleotide phosphate <-> L-Aspartate 4-semialdehyde + proton + Nicotinamide adenine dinucleotide phosphate - reduced  (cytosol)
   Genes: ERR1022359.contigs.RAST.CDS.319

6. 3-Phospho-D-glycerateNAD+ 2-oxidoreductase, EC 1.1.1.95
   3-Phospho-D-glycerate + Nicotinamide adenine dinucleotide <-> 3-phosphonatooxypyruvate(3-) + proton + Nicotinamide adenine dinucleotide - reduced  (cytosol)
   Genes: ERR1022359.contigs.RAST.CDS.575 or ERR1022359.contigs.RAST.CDS.2762

7. Phosphoserine Transaminase, EC 2.6.1.52
   3-phosphonatooxypyruvate(3-) + L-glutamate -> 2-Oxoglutarate + O-Phospho-L-serine  (cytosol)
   Genes: ERR1022359.contigs.RAST.CDS.574

8. Phosphoserine Phosphatase (L-Serine), EC 3.1.3.3
   Water + O-Phospho-L-serine -> hydrogenphosphate + L-serine  (cytosol)
   Genes: ERR1022359.contigs.RAST.CDS.2680

9. Glycine Hydroxymethyltransferase, Reversible, EC 2.1.2.1
   L-serine + 5,6,7,8-Tetrahydrofolate <-> Glycine + Water + 5,10-Methylenetetrahydrofolate  (cytosol)
   Genes: ERR1022359.contigs.RAST.CDS.744

10. glycine-cleavage complex, EC 1.4.4.2
   Glycine + proton + Lipoylprotein -> S-Aminomethyldihydrolipoylprotein + Carbon dioxide  (cytosol)
   Genes: ERR1022359.contigs.RAST.CDS.2995

11. glycine cleavage complex, EC 2.1.2.10
   S-Aminomethyldihydrolipoylprotein + 5,6,7,8-Tetrahydrofolate -> Dihydrolipolprotein + 5,10-Methylenetetrahydrofolate + Ammonium  (cytosol)
   Genes: ERR1022359.contigs.RAST.CDS.2427 and ERR1022359.contigs.RAST.CDS.481

12. glycine-cleavage complex, EC 1.8.1.4
   Dihydrolipolprotein + Nicotinamide adenine dinucleotide -> proton + Lipoylprotein + Nicotinamide adenine dinucleotide - reduced  (cytosol)
   Genes: ERR1022359.contigs.RAST.CDS.1418 or (ERR1022359.contigs.RAST.CDS.2427 and ERR1022359.contigs.RAST.CDS.2995) or (ERR1022359.contigs.RAST.CDS.2427 and unknown genes

13. glycine C-acetyltransferase, EC 2.3.1.29
   Acetyl-CoA + Glycine <-> L-2-amino-3-oxobutanoic acid + Coenzyme A  (cytosol)
   Genes: ERR1022359.contigs.RAST.CDS.628

14. Threonine Synthase, EC 4.2.3.1
   Water + O-phosphonato-L-homoserine(2-) -> hydrogenphosphate + L-threonine  (cytosol)
   Genes: ERR1022359.contigs.RAST.CDS.321

15. Threonine aldolase
   L-threonine -> Acetaldehyde + Glycine  (cytosol)
   Genes: ERR1022359.contigs.RAST.CDS.48

16. L-threonine dehydrogenase, EC 1.1.1.103
   Nicotinamide adenine dinucleotide + L-threonine -> L-2-amino-3-oxobutanoic acid + proton + Nicotinamide adenine dinucleotide - reduced  (cytosol)
   Genes: ERR1022359.contigs.RAST.CDS.629

17. L-Threonine Deaminase, EC 4.3.1.19
   L-threonine -> 2-Oxobutanoate + Ammonium  (cytosol)
   Genes: ERR1022359.contigs.RAST.CDS.2983